Ubiquinone and other terpenoid-quinone biosynthesis in Shouchella clausii
Subsystem of 79880.20 (emmamglass/ProbioticsAndWomensHealth), a genome-scale metabolic model of Shouchella clausii. It holds 17 reactions and 32 genes.
The model file names no subsystems; reactions are grouped by the subsystem or pathway that their identifiers have in BiGG, VMH, KEGG or MetaCyc, so a group may be only a fragment of its pathway.
Identifiers like clk:CGC53_10455 are KEGG genes, often of other species, which seem to stand in for this genome's matching genes.

- 2-Polyprenyl-6-methoxy-1,4-benzoquinone + S-Adenosyl-L-methionine ⇌ 2-Polyprenyl-3-methyl-6-methoxy-1,4-benzoquinone + S-Adenosyl-homocysteine + H+ in the cytosol. R08774 (EC 2.1.1.201), encoded by clk:CGC53_10455 or bcl:ABC1886 or mfi:DSM1535_1297 or mesq:C7H62_0642 or fco:FCOL_04115 or shy:SHJG_8678 or same:SAMCFNEI73_Ch0368 or scv:A4G25_10050 or lok:Loa_02838 or scw:TU94_03795.
- 2dmmq7 + S-Adenosyl-L-methionine ⇌ mql7 + S-Adenosyl-homocysteine + H+ in the cytosol. S-Adenosyl-L-Methione:Demethylmenaquinone Methyltransferase (EC 2.1.1.163), encoded by clk:CGC53_10455 or bcl:ABC1886 or mfi:DSM1535_1297 or mesq:C7H62_0642 or fco:FCOL_04115 or shy:SHJG_8678 or same:SAMCFNEI73_Ch0368 or scv:A4G25_10050 or lok:Loa_02838 or scw:TU94_03795.
- Demethylmenaquinol + S-Adenosyl-L-methionine ⇌ Menaquinol + S-Adenosyl-homocysteine + H+ in the cytosol. S-adenosyl-L-methione:demethylmenaquinol methyltransferase (EC 2.1.1.163), encoded by clk:CGC53_10455 or bcl:ABC1886 or mfi:DSM1535_1297 or mesq:C7H62_0642 or fco:FCOL_04115 or shy:SHJG_8678 or same:SAMCFNEI73_Ch0368 or scv:A4G25_10050 or lok:Loa_02838 or scw:TU94_03795.
- 2-Octaprenyl-3-methyl-5-hydroxy-6-methoxy-1,4-benzoquinone + S-Adenosyl-L-methionine ⇌ Ubiquinone-8 + S-Adenosyl-homocysteine + 3 H+ in the cytosol. R05614 (EC 2.1.1.64), encoded by sti:Sthe_0853 or bhan:CGC63_11090 or deh:cbdbA631.
- 2-Octaprenyl-6-hydroxyphenol + S-Adenosyl-L-methionine ⇌ 2-Octaprenyl-6-methoxyphenol + S-Adenosyl-homocysteine + H+ in the cytosol. S-Adenosyl-L-Methionine:3-(All-Trans-Octaprenyl)Benzene-1,2-Diol 2-O-Methyltransferase (EC 2.1.1.222), encoded by sti:Sthe_0853 or bhan:CGC63_11090 or deh:cbdbA631.
- 3-Polyprenylcatechol + S-Adenosyl-L-methionine ⇌ 2-Polyprenyl-6-methoxyphenol + S-Adenosyl-homocysteine + H+ in the cytosol. S-Adenosyl-L-Methionine:3-Polyprenylcatechol 1-O-Methyltransferase; (EC 2.1.1.-, 2.1.1.222), encoded by sti:Sthe_0853 or bhan:CGC63_11090 or deh:cbdbA631.
- 2-Polyprenyl-3-methyl-5-hydroxy-6-methoxy-1,4-benzoquinone + S-Adenosyl-L-methionine ⇌ S-Adenosyl-homocysteine + Q in the cytosol. R08781 (EC 2.1.1.114, 2.1.1.64), encoded by sti:Sthe_0853 or bhan:CGC63_11090 or deh:cbdbA631.
- NADH + H+ + mql7 ⇌ NAD + Menaquinol in the cytosol. Nadh:Menaquinone Oxidoreductase (EC 1.6.5.2), encoded by pbv:AR543_02045 or amt:Amet_3652 or jli:EXU32_14810 or ppo:PPM_2232 or bcl:ABC0534 or pact:CA264_10595 or rhk:Kim5_CH01168.
- 2-Octaprenyl-6-methoxy-1,4-benzoquinone + S-Adenosyl-L-methionine → 2-Octaprenyl-3-methyl-6-methoxy-1,4-benzoquinone + S-Adenosyl-homocysteine + H+ in the cytosol. rxn03397_c (EC 2.1.1.201), encoded by clk:CGC53_10455 or bcl:ABC1886 or mfi:DSM1535_1297 or mesq:C7H62_0642 or fco:FCOL_04115 or shy:SHJG_8678 or same:SAMCFNEI73_Ch0368 or scv:A4G25_10050 or lok:Loa_02838 or scw:TU94_03795.
- Demethylphylloquinone + S-Adenosyl-L-methionine → Vitamin K1 + S-Adenosyl-homocysteine + H+ in the cytosol. rxn04674 (EC 2.1.1.163), encoded by clk:CGC53_10455 or bcl:ABC1886 or mfi:DSM1535_1297 or mesq:C7H62_0642 or fco:FCOL_04115 or shy:SHJG_8678 or same:SAMCFNEI73_Ch0368 or scv:A4G25_10050 or lok:Loa_02838 or scw:TU94_03795.
- 4-Hydroxybenzoyl-CoA + H2O → 4-Hydroxybenzoate + CoA + H+ in the cytosol. 4-Hydroxybenzoyl-CoA hydrolase (EC 3.1.2.23), encoded by ttu:TERTU_3433 or pbb:AKN87_06390.
- Farnesylfarnesylgeraniol + 4-Hydroxybenzoate → 3-Octaprenyl-4-hydroxybenzoate + PPi + H+ in the cytosol. All-Trans-Octaprenyl-Diphosphate:4-Hydroxybenzoate 3-Octaprenyltransferase (EC 2.5.1.-, 2.5.1.39), encoded by bcl:ABC1887.
- Polyprenyl diphosphate + 4-Hydroxybenzoate ⇌ 4-Hydroxy-3-polyprenylbenzoate + PPi + H+ in the cytosol. Polyisopentenylpyrolinate:4-hydroxybenzoate nonaprenyltransferase (EC 2.5.1.-, 2.5.1.39), encoded by bcl:ABC1887.
- 2-Polyprenylphenol + CO2 ⇌ H+ + 4-Hydroxy-3-polyprenylbenzoate in the cytosol. 4-hydroxy-3-polyprenylbenzoate carboxy-lyase (EC 4.1.1.-), encoded by bcl:ABC4023 or bcl:ABC0633.
- L-Tyrosine + 2-Oxoglutarate ⇌ L-Glutamate + p-hydroxyphenylpyruvate in the cytosol. Tyrosine Transaminase (EC 2.6.1.1, 2.6.1.5, 2.6.1.57), encoded by mdv:C5Q96_00430 or bcl:ABC1901.
- Futalosine + H2O ⇌ Dehypoxanthine futalosine + HYXN in the cytosol. futalosine ribohydrolase (EC 3.2.2.26), encoded by bcl:ABC0988.
- Dehypoxanthine futalosine → Cyclic de-hypoxanthine futalosine + 2 H+ in the cytosol. R08588 (EC 1.21.-.-), encoded by vin:AKJ08_0220 or tts:Ththe16_1102 or bcl:ABC2699 or dru:Desru_1563.

Genes: clk:CGC53_10455, bcl:ABC1886, mfi:DSM1535_1297, mesq:C7H62_0642, fco:FCOL_04115, shy:SHJG_8678, same:SAMCFNEI73_Ch0368, scv:A4G25_10050, lok:Loa_02838, scw:TU94_03795, pbv:AR543_02045, amt:Amet_3652, jli:EXU32_14810, ppo:PPM_2232, bcl:ABC0534, pact:CA264_10595, rhk:Kim5_CH01168, ttu:TERTU_3433, pbb:AKN87_06390, vin:AKJ08_0220, tts:Ththe16_1102, bcl:ABC2699, dru:Desru_1563, sti:Sthe_0853, bhan:CGC63_11090, deh:cbdbA631, mdv:C5Q96_00430, bcl:ABC1901, bcl:ABC0988, bcl:ABC1887, bcl:ABC4023, bcl:ABC0633